The Consensus Genome-Scale Metabolic Model of Yeast (hongzhonglu/digital_cell_course): Transport [c, m]
Organism: Saccharomyces cerevisiae S288C
106 reactions and 24 genes.

1. 3-hexaprenyl-4,5-dihydroxybenzoate transport (r_1100)
   3-hexaprenyl-4,5-dihydroxybenzoic acid [cytoplasm] <=> 3-hexaprenyl-4,5-dihydroxybenzoic acid [mitochondrion]
   Evidence: PMID 11583838
   MetaNetX MNXR94863

2. ADP/ATP transporter (r_1110)
   ADP [cytoplasm] + ATP [mitochondrion] <=> ADP [mitochondrion] + ATP [cytoplasm]
   Genes: PET9 [YBL030C] or AAC3 [YBR085W] or AAC1 [YMR056C]
   Evidence: PMID 22672422, 7003152, 14998997
   KEGG R00124; MetaNetX MNXR96123

3. coenzyme A transport (r_1129)
   coenzyme A [cytoplasm] => coenzyme A [mitochondrion]
   Genes: LEU5 [YHR002W]
   Evidence: PMID 11158296
   MetaNetX MNXR96815

4. D-lactate transport (r_1137)
   (R)-lactate [cytoplasm] + H+ [cytoplasm] => (R)-lactate [mitochondrion] + H+ [mitochondrion]
   Evidence: PMID 14871487
   MetaNetX MNXR97838

5. D-lactate/pyruvate antiport (r_1138)
   (R)-lactate [cytoplasm] + pyruvate [mitochondrion] <=> (R)-lactate [mitochondrion] + pyruvate [cytoplasm]
   Evidence: PMID 14871487
   MetaNetX MNXR97839

6. GTP/GDP translocase (r_1175)
   GDP [mitochondrion] + GTP [cytoplasm] + H+ [cytoplasm] => GDP [cytoplasm] + GTP [mitochondrion] + H+ [mitochondrion]
   Genes: GGC1 [YDL198C]
   Evidence: PMID 14998997
   MetaNetX MNXR100461

7. iron (II) transport (r_1179)
   iron(2+) [cytoplasm] => iron(2+) [mitochondrion]
   Genes: MRS3 [YJL133W] or MRS4 [YKR052C]
   Evidence: PMID 9660806
   MetaNetX MNXR99505

8. isopentenyl diphosphate transport (r_1182)
   isopentenyl diphosphate [cytoplasm] <=> isopentenyl diphosphate [mitochondrion]
   Evidence: PMID 11583838
   MetaNetX MNXR100876

9. L-glutamate transport (r_1194)
   L-glutamate [cytoplasm] => L-glutamate [mitochondrion]
   Genes: AGC1 [YPR021C]
   Evidence: PMID 14622413
   MetaNetX MNXR100301

10. malate transport (r_1226)
   (S)-malate [cytoplasm] + phosphate [mitochondrion] => (S)-malate [mitochondrion] + phosphate [cytoplasm]
   Genes: DIC1 [YLR348C]
   MetaNetX MNXR101374

11. NAD transport (r_1229)
   NAD [cytoplasm] => NAD [mitochondrion]
   Genes: YEA6 [YEL006W] or YIA6 [YIL006W]
   Evidence: PMID 16291748, 9169870
   MetaNetX MNXR101900

12. ornithine transport (r_1237)
   H+ [cytoplasm] + ornithine [mitochondrion] => H+ [mitochondrion] + ornithine [cytoplasm]
   Genes: ORT1 [YOR130C]
   Evidence: PMID 10428783
   MetaNetX MNXR102225

13. pentaprenyl diphosphate transport (r_1242)
   pentaprenyl diphosphate [cytoplasm] <=> pentaprenyl diphosphate [mitochondrion]
   Evidence: PMID 11583838
   MetaNetX MNXR102483

14. phosphate transport (r_1245)
   H+ [cytoplasm] + phosphate [cytoplasm] => H+ [mitochondrion] + phosphate [mitochondrion]
   Genes: PIC2 [YER053C] or MIR1 [YJR077C]
   MetaNetX MNXR102872

15. S-adenosyl-L-methionine transport (r_1256)
   S-adenosyl-L-methionine [cytoplasm] <=> S-adenosyl-L-methionine [mitochondrion]
   Genes: PET8 [YNL003C]
   Evidence: PMID 14609944
   MetaNetX MNXR95809

16. succinate transport (r_1264)
   phosphate [mitochondrion] + succinate [cytoplasm] => phosphate [cytoplasm] + succinate [mitochondrion]
   Genes: DIC1 [YLR348C]
   MetaNetX MNXR104626

17. succinate-fumarate transport (r_1265)
   fumarate [mitochondrion] + succinate [cytoplasm] => fumarate [cytoplasm] + succinate [mitochondrion]
   Genes: SFC1 [YJR095W]
   Evidence: PMID 9395087
   MetaNetX MNXR104633

18. 2-dehydro-3-deoxy-D-arabino-heptonate7-phohsphate transport (r_1567)
   7-phospho-2-dehydro-3-deoxy-D-arabino-heptonic acid [cytoplasm] <=> 7-phospho-2-dehydro-3-deoxy-D-arabino-heptonic acid [mitochondrion]
   MetaNetX MNXR94782

19. 2-dehydropantoate transport (r_1568)
   2-dehydropantoate [cytoplasm] <=> 2-dehydropantoate [mitochondrion]
   MetaNetX MNXR94793

20. 2-isopropylmalate transport (r_1574)
   2-isopropylmalate [cytoplasm] <=> 2-isopropylmalate [mitochondrion]
   Genes: OAC1 [YKL120W]

21. 2-methyl-1-butanol transport (r_1576)
   2-methylbutanol [cytoplasm] <=> 2-methylbutanol [mitochondrion]
   MetaNetX MNXR94810

22. 2-methylbutanal transport (r_1579)
   2-methylbutanal [cytoplasm] <=> 2-methylbutanal [mitochondrion]
   MetaNetX MNXR94809

23. 2-methylpropanal transport (r_1583)
   isobutyraldehyde [cytoplasm] <=> isobutyraldehyde [mitochondrion]
   MetaNetX MNXR94812

24. 2-oxobutanoate transporter (r_1585)
   2-oxobutanoate [cytoplasm] <=> 2-oxobutanoate [mitochondrion]
   Genes: AQR1 [YNL065W] or JEN1 [YKL217W]
   MetaNetX MNXR94814

25. 2-phenylethanol transport (r_1591)
   2-phenylethanol [mitochondrion] <=> 2-phenylethanol [cytoplasm]
   MetaNetX MNXR94828

26. 3-carboxy-4-methyl-2-oxopentanoate transport (r_1595)
   (2S)-2-isopropyl-3-oxosuccinate [cytoplasm] <=> (2S)-2-isopropyl-3-oxosuccinate [mitochondrion]
   MetaNetX MNXR94859

27. 3-methyl-2-oxopentanoate transport (r_1596)
   (S)-3-methyl-2-oxopentanoate [cytoplasm] <=> (S)-3-methyl-2-oxopentanoate [mitochondrion]
   MetaNetX MNXR94926

28. 3-methylbutanal transport (r_1600)
   3-methylbutanal [cytoplasm] <=> 3-methylbutanal [mitochondrion]
   MetaNetX MNXR137944
   Note: MetaNetX ID curated (PR #220)

29. 3-octaprenyl-4-hydroxybenzoate transport (r_1601)
   3-hexaprenyl-4-hydroxybenzoic acid [cytoplasm] <=> 3-hexaprenyl-4-hydroxybenzoic acid [mitochondrion]
   MetaNetX MNXR94966

30. 4-aminobenzoate transport (r_1606)
   4-aminobenzoate [cytoplasm] <=> 4-aminobenzoate [mitochondrion]
   MetaNetX MNXR94995

31. 4-aminobutanal transport (r_1607)
   4-aminobutanal [cytoplasm] <=> 4-aminobutanal [mitochondrion]
   MetaNetX MNXR94992

32. 4-aminobutyrate transport (r_1608)
   gamma-aminobutyrate [cytoplasm] <=> gamma-aminobutyrate [mitochondrion]
   MetaNetX MNXR94993

33. 4-hydroxy-2-oxoglutarate transport (r_1609)
   4-hydroxy-2-oxoglutarate [cytoplasm] <=> 4-hydroxy-2-oxoglutarate [mitochondrion]
   MetaNetX MNXR95001

34. 4-hydroxybenzoate transport (r_1611)
   4-hydroxybenzoate [cytoplasm] <=> 4-hydroxybenzoate [mitochondrion]
   MetaNetX MNXR95013

35. 5-aminolevulinate transport (r_1622)
   5-aminolevulinate [cytoplasm] <=> 5-aminolevulinate [mitochondrion]
   MetaNetX MNXR95062

36. acetaldehyde transport (r_1632)
   acetaldehyde [mitochondrion] <=> acetaldehyde [cytoplasm]
   MetaNetX MNXR95212

37. adenine transport (r_1640)
   adenine [cytoplasm] <=> adenine [mitochondrion]
   MetaNetX MNXR95445

38. asparagine transport (r_1658)
   L-asparagine [cytoplasm] => L-asparagine [mitochondrion]
   Genes: GNP1 [YDR508C]
   MetaNetX MNXR96069

39. CO2 transport (r_1696)
   carbon dioxide [cytoplasm] <=> carbon dioxide [mitochondrion]
   MetaNetX MNXR96810

40. D-erythrose 4-phosphate transport (r_1708)
   D-erythrose 4-phosphate [cytoplasm] <=> D-erythrose 4-phosphate [mitochondrion]
   MetaNetX MNXR97843

41. dhnpt transport (r_1738)
   7,8-dihydroneopterin [cytoplasm] <=> 7,8-dihydroneopterin [mitochondrion]

42. dihydrofolate transport (r_1743)
   dihydrofolic acid [cytoplasm] <=> dihydrofolic acid [mitochondrion]
   MetaNetX MNXR97404

43. dihydropteroate transport (r_1745)
   7,8-dihydropteroate [cytoplasm] <=> 7,8-dihydropteroate [mitochondrion]
   MetaNetX MNXR142733
   Note: MetaNetX ID curated (PR #220)

44. dihydroxyacetone phosphate transport (r_1746)
   dihydroxyacetone phosphate [mitochondrion] <=> dihydroxyacetone phosphate [cytoplasm]
   Evidence: PMID 22672422
   MetaNetX MNXR97366

45. ethanol transport, mitochondrial (r_1763)
   ethanol [cytoplasm] <=> ethanol [mitochondrion]
   MetaNetX MNXR97980

46. farnesyl diphosphate transport (r_1766)
   farnesyl diphosphate [cytoplasm] <=> farnesyl diphosphate [mitochondrion]
   MetaNetX MNXR99646

47. formate transport (r_1794)
   formate [mitochondrion] => formate [cytoplasm]
   MetaNetX MNXR99620

48. glycerol-3-phosphate shuttle (r_1809)
   glycerol 3-phosphate [cytoplasm] <=> glycerol 3-phosphate [mitochondrion]
   Evidence: PMID 22672422
   MetaNetX MNXR100308

49. glycoaldehyde transport (r_1812)
   glycolaldehyde [cytoplasm] <=> glycolaldehyde [mitochondrion]
   MetaNetX MNXR100061

50. guanine transport (r_1819)
   guanine [cytoplasm] <=> guanine [mitochondrion]
   MetaNetX MNXR100465

51. guanosine transport (r_1822)
   guanosine [cytoplasm] => guanosine [mitochondrion]
   MetaNetX MNXR100433

52. hydroxymethylglutaryl-CoA transport (r_1840)
   3-hydroxy-3-methylglutaryl-CoA [cytoplasm] <=> 3-hydroxy-3-methylglutaryl-CoA [mitochondrion]
   MetaNetX MNXR100661

53. indole-3-acetaldehyde transport (r_1844)
   indol-3-ylacetaldehyde [cytoplasm] <=> indol-3-ylacetaldehyde [mitochondrion]
   MetaNetX MNXR100791

54. indole-3-acetate transport (r_1846)
   indole-3-acetate [cytoplasm] <=> indole-3-acetate [mitochondrion]
   MetaNetX MNXR100833

55. isoamyl alcohol transport (r_1864)
   isoamylol [cytoplasm] <=> isoamylol [mitochondrion]
   MetaNetX MNXR100775

56. isobutyl alcohol transport (r_1869)
   isobutanol [cytoplasm] <=> isobutanol [mitochondrion]
   MetaNetX MNXR100780

57. L-alanine transport (r_1874)
   L-alanine [mitochondrion] => L-alanine [cytoplasm]
   MetaNetX MNXR95706

58. L-erythro-4-hydroxyglutamate transport (r_1884)
   erythro-4-hydroxy-L-glutamic acid [cytoplasm] <=> erythro-4-hydroxy-L-glutamic acid [mitochondrion]
   MetaNetX MNXR97841

59. L-isoleucine transport (r_1898)
   L-isoleucine [mitochondrion] => L-isoleucine [cytoplasm]
   MetaNetX MNXR100824

60. L-proline transport (r_1905)
   L-proline [cytoplasm] <=> L-proline [mitochondrion]
   MetaNetX MNXR103213

61. methionine transport (r_1935)
   L-methionine [mitochondrion] => L-methionine [cytoplasm]
   Genes: GNP1 [YDR508C]
   MetaNetX MNXR101493

62. NH3 transport (r_1965)
   ammonium [cytoplasm] <=> ammonium [mitochondrion]
   MetaNetX MNXR101950

63. O2 transport (r_1978)
   oxygen [cytoplasm] <=> oxygen [mitochondrion]
   MetaNetX MNXR102090

64. panthetheine 4'-phosphate transport (r_1996)
   pantetheine 4'-phosphate [cytoplasm] <=> pantetheine 4'-phosphate [mitochondrion]
   MetaNetX MNXR102344

65. phenylacetaldehyde transport (r_2003)
   phenylacetaldehyde [cytoplasm] <=> phenylacetaldehyde [mitochondrion]
   MetaNetX MNXR102312

66. phenylalanine transport (r_2004)
   L-phenylalanine [cytoplasm] => L-phenylalanine [mitochondrion]
   MetaNetX MNXR102637

67. protoporphyrinogen IX transport (r_2022)
   protoporphyrinogen [cytoplasm] <=> protoporphyrinogen [mitochondrion]
   MetaNetX MNXR103127

68. PRPP transport (r_2023)
   PRPP [cytoplasm] <=> PRPP [mitochondrion]
   MetaNetX MNXR103216

69. pyrophosphate transport (r_2032)
   diphosphate [cytoplasm] <=> diphosphate [mitochondrion]
   MetaNetX MNXR103112

70. quinolinate transport (r_2036)
   quinolinate [cytoplasm] <=> quinolinate [mitochondrion]
   MetaNetX MNXR103401

71. riboflavin transport (r_2039)
   riboflavin [cytoplasm] => riboflavin [mitochondrion]
   MetaNetX MNXR104033

72. S-adenosyl-L-homocysteine transport (r_2042)
   S-adenosyl-L-homocysteine [cytoplasm] <=> S-adenosyl-L-homocysteine [mitochondrion]
   MetaNetX MNXR95626

73. serine transport (r_2045)
   L-serine [cytoplasm] <=> L-serine [mitochondrion]
   Genes: GNP1 [YDR508C]
   MetaNetX MNXR104354

74. threonine transport (r_2072)
   L-threonine [cytoplasm] => L-threonine [mitochondrion]
   Genes: GNP1 [YDR508C]
   MetaNetX MNXR104852

75. tryptophan transport (r_2082)
   L-tryptophan [cytoplasm] => L-tryptophan [mitochondrion]
   MetaNetX MNXR104949

76. tryptophol transport (r_2085)
   tryptophol [cytoplasm] <=> tryptophol [mitochondrion]
   MetaNetX MNXR100834

77. tyrosine transport (r_2086)
   L-tyrosine [cytoplasm] => L-tyrosine [mitochondrion]
   MetaNetX MNXR105002

78. valine transport (r_2093)
   L-valine [cytoplasm] <=> L-valine [mitochondrion]
   MetaNetX MNXR105190

79. water diffusion (r_2096)
   H2O [cytoplasm] <=> H2O [mitochondrion]
   MetaNetX MNXR98641

80. proton leak (r_2129)
   H+ [cytoplasm] => H+ [mitochondrion]
   Evidence: PMID 22672422
   MetaNetX MNXR100765

81. heme a transport (r_4040)
   heme a [mitochondrion] <=> heme a [cytoplasm]

82. N-acetyl-L-glutamate transport (r_4476)
   N-acetyl-L-glutamate [cytoplasm] <=> N-acetyl-L-glutamate [mitochondrion]
   Note: added after the Biolog update (PR #149); N-acetyl-L-glutamate_N Source

83. nicotinate transport (r_4605)
   H+ [cytoplasm] + nicotinate [cytoplasm] <=> H+ [mitochondrion] + nicotinate [mitochondrion]
   MetaNetX MNXR101858
   Note: added after Gapfilling (PR #185); seed:rxn12806; unknown transporter

84. propionyl-CoA transport (r_4608)
   ATP [cytoplasm] + H2O [cytoplasm] + propionyl-CoA [cytoplasm] => ADP [mitochondrion] + H+ [mitochondrion] + phosphate [mitochondrion] + propionyl-CoA [mitochondrion]
   MetaNetX MNXR106312
   Note: added after Gapfilling (PR #185); unknown transporter

85. oleate transport (r_4613)
   oleate [cytoplasm] <=> oleate [mitochondrion]
   MetaNetX MNXR99110
   Note: added after Gapfilling (PR #185); rhea:33655; unknown transporter

86. L-glutamine transport (r_4615)
   L-glutamine [cytoplasm] <=> L-glutamine [mitochondrion]
   MetaNetX MNXR100259
   Note: added after Gapfilling (PR #185); seed:rxn08625; unknown transporter

87. O-acetyl-L-serine transport (r_4621)
   O-acetyl-L-serine [cytoplasm] <=> O-acetyl-L-serine [mitochondrion]
   MetaNetX MNXR95416
   Note: added after Gapfilling (PR #185); rhea:29659;unknown transporter

88. hydrogen sulfide transport (r_4622)
   hydrogen sulfide [cytoplasm] <=> hydrogen sulfide [mitochondrion]
   MetaNetX MNXR100494
   Note: added after Gapfilling (PR #185); seed:rxn08689; unknown transporter

89. L-cysteinylglycine transport (r_4623)
   H+ [cytoplasm] + L-cysteinylglycine [cytoplasm] <=> H+ [mitochondrion] + L-cysteinylglycine [mitochondrion]
   MetaNetX MNXR97002
   Note: added after Gapfilling (PR #185); seed:rxn05529; unknown transporter

90. thiosulfate transport (r_4625)
   thiosulfate [cytoplasm] <=> thiosulfate [mitochondrion]
   MetaNetX MNXR104966
   Note: added after Gapfilling (PR #185); rhea:32807; unknown transporter

91. sulphite transport (r_4626)
   sulphite [cytoplasm] <=> sulphite [mitochondrion]
   MetaNetX MNXR104460
   Note: added after Gapfilling (PR #185); seed:rxn09260; unknown transporter

92. ethyl hexanoate transport, mitochondrial (r_4634)
   ethyl hexanoate [mitochondrion] <=> ethyl hexanoate [cytoplasm]
   Note: added for FA ester pathways (PR #190)

93. ethyl octanoate transport, mitochondrial (r_4635)
   ethyl octanoate [mitochondrion] <=> ethyl octanoate [cytoplasm]
   Note: added for FA ester pathways (PR #190)

94. ethyl butanoate transport, mitochondrial (r_4636)
   ethyl butanoate [mitochondrion] <=> ethyl butanoate [cytoplasm]
   Note: added for FA ester pathways (PR #190)

95. hexyl acetate transport, mitochondrial (r_4637)
   hexyl acetate [mitochondrion] => hexyl acetate [cytoplasm]
   Note: added for FA ester pathways (PR #190)

96. ethyl decanoate transport, mitochondrial (r_4638)
   ethyl decanoate [mitochondrion] => ethyl decanoate [cytoplasm]
   Note: added for FA ester pathways (PR #190)

97. ethyl acetate transport, mitochondrial (r_4650)
   ethyl acetate [mitochondrion] => ethyl acetate [cytoplasm]
   Note: added for FA ester pathways (PR #190)

98. 1-propyl alcohol transport, mitochondrial (r_4655)
   propanol [mitochondrion] <=> propanol [cytoplasm]
   Note: added for FA ester pathways (PR #190)

99. methionol transport, mitochondrial (r_4664)
   methionol [mitochondrion] <=> methionol [cytoplasm]
   Note: added for FA ester pathways (PR #190)

100. tyrosol transport, mitochondrial (r_4673)
   tyrosol [mitochondrion] <=> tyrosol [cytoplasm]
   Note: added for FA ester pathways (PR #190)

101. ethyl propionate transport, mitochondrial (r_4697)
   ethyl propionate [mitochondrion] <=> ethyl propionate [cytoplasm]
   Note: added for FA ester pathways (PR #190)

102. polyphosphate transport, c-m (r_4745)
   H+ [cytoplasm] + polyphosphate [cytoplasm] <=> H+ [mitochondrion] + polyphosphate [mitochondrion]
   Note: Volatile esters and polyphosphate curation (PR #337)

103. 2-oxoadipate and 2-oxoglutarate transport (r_1099)
   2-oxoadipic acid [mitochondrion] + 2-oxoglutarate [cytoplasm] <=> 2-oxoadipic acid [cytoplasm] + 2-oxoglutarate [mitochondrion]
   Genes: ODC2 [YOR222W] or ODC1 [YPL134C]
   Evidence: PMID 16844075, 11013234
   MetaNetX MNXR94819

104. AKG transporter, mitochonrial (r_1112)
   2-oxoglutarate [cytoplasm] + citrate [mitochondrion] <=> 2-oxoglutarate [mitochondrion] + citrate [cytoplasm]
   Genes: YHM2 [YMR241W]
   Evidence: PMID 20371607
   MetaNetX MNXR95654

105. oxoglutarate/malate exchange (r_2132)
   (S)-malate [cytoplasm] + 2-oxoglutarate [mitochondrion] => (S)-malate [mitochondrion] + 2-oxoglutarate [cytoplasm]
   Genes: ODC2 [YOR222W] or ODC1 [YPL134C]
   Evidence: PMID 16844075
   MetaNetX MNXR95659

106. citrate transport (r_1127)
   citrate [cytoplasm] + phosphoenolpyruvate [mitochondrion] <=> citrate [mitochondrion] + phosphoenolpyruvate [cytoplasm]
   Genes: CTP1 [YBR291C]
   MetaNetX MNXR96754

Genes: ODC2, ODC1, PET9, AAC3, AAC1, YHM2, CTP1, LEU5, GGC1, MRS3, MRS4, AGC1, DIC1, YEA6, YIA6, ORT1, PIC2, MIR1, PET8, SFC1, OAC1, AQR1, JEN1, GNP1